# Polycyclic aromatic hydrocarbon degradation - Burkholderia thailandensis 2002721643
KEGG pathway bthl00624
Organism: Burkholderia thailandensis 2002721643 (Prokaryotes > Bacteria > Betaproteobacteria > Burkholderia)
Projected from a reference pathway through KEGG orthologs, so not all of it need apply to this organism.
Class: Metabolism > Xenobiotics biodegradation and metabolism

Reactions:
* 3,4-Dihydroxybenzoate => 3-Carboxy-cis,cis-muconate. 3,4-Dihydroxybenzoate + Oxygen <=> 3-Carboxy-cis,cis-muconate (R01631, EC 1.13.11.3). Catalysed by protocatechuate 3,4-dioxygenase, alpha subunit: pcaG (BG87_3862); protocatechuate 3,4-dioxygenase, beta subunit: pcaH (BG87_3863).
